Teichoic acid biosynthesis - Streptococcus pneumoniae ATCC 700669 (serotype 23F ST81 lineage)
KEGG pathway sne00552
Organism: Streptococcus pneumoniae ATCC 700669 (serotype 23F ST81 lineage) (Prokaryotes > Bacteria > Bacilli > Streptococcus)
Derived from the reference map by orthology, which does not show that the pathway is active here.
Class: Metabolism > Glycan biosynthesis and metabolism

Teichoic acids (TAs) are a class of cell surface glycopolymers found in the cell wall of Gram-positive bacteria. They are anionic polymers consisting of glycerol phosphate (GroP) or ribitol phosphate (RboP) repeat units linked by phosphodiester bonds. There are two types of teichoic acids: wall teichoic acid (WTA), which is attached to peptidoglycan by a disaccharide linkage unit, and lipoteichoic acid (LTA), which is attached to the plasma membrane by the Glc-DAG anchor. The repat units of both WTA and LTA may further be modified by glycosyl residues and/or D-alanine esters, generating structural variations.

Reactions
- Choline => Choline phosphate. ATP + Choline <=> ADP + Choline phosphate (R01021, EC 2.7.1.32). Catalysed by choline kinase: SPN23F11630.
- Choline phosphate => CDP-choline. CTP + Choline phosphate <=> Diphosphate + CDP-choline (R01890, EC 2.7.7.15). Catalysed by choline-phosphate cytidylyltransferase: licC (SPN23F11610).
- CDP-choline + (FucNAc4N)1 (GalNAc)2 (Glc)1 (Rib-ol)1 (P)1 (PP-Und)1 => (Cho)1 (FucNAc4N)1 (GalNAc)2 (Glc)1 (Rib-ol)1 (P)2 (PP-Und)1. CDP-choline + G13199 <=> CMP + G13200 (R12821, EC 2.7.8.-). Catalysed by lipopolysaccharide cholinephosphotransferase: SPN23F11670.
- (Cho)1 (FucNAc4N)1 (GalNAc)2 (Glc)1 (Rib-ol)1 (P)2 (PP-Und)1 + CDP-choline => (Cho)2 (FucNAc4N)1 (GalNAc)2 (Glc)1 (Rib-ol)1 (P)3 (PP-Und)1. CDP-choline + G13200 <=> CMP + G13201 (R12822, EC 2.7.8.-). Catalysed by teichoic acid cholinephosphotransferase: SPN23F11680.
- (Cho)2 (FucNAc4N)1 (GalNAc)2 (Glc)1 (Rib-ol)1 (P)3 (PP-Und)1 => (Cho)4 (FucNAc4N)2 (GalNAc)4 (Glc)2 (Rib-ol)2 (*)1 (P)6 (PP-Und)1. n G13201 <=> (n-1) di-trans,poly-cis-Undecaprenyl diphosphate + G13202 (R12823, EC 2.4.1.-). Catalysed by teichoic acid polymerase: SPN23F13300.
- alpha-Glc-DAG + (Cho)4 (FucNAc4N)2 (GalNAc)4 (Glc)2 (Rib-ol)2 (*)1 (P)6 (PP-Und)1 => (Cho)4 (DAG)1 (FucNAc4N)2 (GalNAc)4 (Glc)3 (Rib-ol)2 (*)1 (P)6. G13202 + alpha-Glc-DAG <=> G13203 + di-trans,poly-cis-Undecaprenyl diphosphate (R12905). Catalysed by lipoteichoic acid ligase: SPN23F19110.
- di-trans,poly-cis-Undecaprenyl diphosphate => di-trans,poly-cis-Undecaprenyl phosphate. di-trans,poly-cis-Undecaprenyl diphosphate + H2O <=> di-trans,poly-cis-Undecaprenyl phosphate + Orthophosphate (R05627, EC 3.6.1.27). Catalysed by undecaprenyl-diphosphatase: bacA (SPN23F04300).
- D-Alanine + (DAG)1 (Glc)2 (GlcNAc)1 (Gro)2 (*)1 (P)2 => (Ala)1 (DAG)1 (Glc)2 (GlcNAc)1 (Gro)2 (*)1 (P)2. ATP + D-Alanine + G13185 <=> AMP + Diphosphate + G13186 (R12812, EC 6.1.1.13). Catalysed by D-alanine--poly(phosphoribitol) ligase subunit 1: dltA (SPN23F22090); membrane protein involved in D-alanine export: dltB (SPN23F22080); D-alanine transfer protein: dltD (SPN23F22060); D-alanine--poly(phosphoribitol) ligase subunit 2: dltC (SPN23F22070).
- D-Alanine + (DAG)1 (Gal)2 (Glc)1 (Gro)2 (*)1 (P)2 => (Ala)1 (DAG)1 (Gal)2 (Glc)1 (Gro)2 (*)1 (P)2. ATP + D-Alanine + G13192 <=> AMP + Diphosphate + G13193 (R12904, EC 6.1.1.13). Catalysed by D-alanine--poly(phosphoribitol) ligase subunit 1: dltA; membrane protein involved in D-alanine export: dltB; D-alanine transfer protein: dltD; D-alanine--poly(phosphoribitol) ligase subunit 2: dltC.
- di-trans,poly-cis-Undecaprenyl phosphate + UDP-AATGal => (FucNAc4N)1 (PP-Und)1. UDP-AATGal + di-trans,poly-cis-Undecaprenyl phosphate <=> G13195 + UMP (R12816, EC 2.7.8.-). Catalysed by AATGal transferase: SPN23F18540.
- UDP-D-glucose + (FucNAc4N)1 (PP-Und)1 => (FucNAc4N)1 (Glc)1 (PP-Und)1. UDP-D-glucose + G13195 <=> UDP + G13196 (R12817, EC 2.4.1.-). Catalysed by teichoic acid beta-1,3-glucosyltransferase: SPN23F01130.
- CDP-ribitol + (FucNAc4N)1 (Glc)1 (PP-Und)1 => (FucNAc4N)1 (Glc)1 (Rib-ol)1 (P)1 (PP-Und)1. CDP-ribitol + G13196 <=> CMP + G13197 (R12818). Catalysed by teichoic acid ribitol-phosphate transferase: SPN23F13330.
- UDP-N-acetyl-D-galactosamine + (FucNAc4N)1 (Glc)1 (Rib-ol)1 (P)1 (PP-Und)1 => (FucNAc4N)1 (GalNAc)1 (Glc)1 (Rib-ol)1 (P)1 (PP-Und)1. UDP-N-acetyl-D-galactosamine + G13197 <=> UDP + G13198 (R12819, EC 2.4.1.-). Catalysed by teichoic acid N-acetylgalactosaminyltransferase: SPN23F13310.
- UDP-N-acetyl-D-galactosamine + (FucNAc4N)1 (GalNAc)1 (Glc)1 (Rib-ol)1 (P)1 (PP-Und)1 => (FucNAc4N)1 (GalNAc)2 (Glc)1 (Rib-ol)1 (P)1 (PP-Und)1. UDP-N-acetyl-D-galactosamine + G13198 <=> UDP + G13199 (R12820, EC 2.4.1.-). Catalysed by teichoic acid N-acetylgalactosaminyltransferase: SPN23F13320.
- CDP-glycerol + 4-O-[(2R)-1-Glycerophospho]-N-acetyl-beta-D-mannosaminyl-(1->4)-N-acetyl-alpha-D-glucosaminyl-diphospho-ditrans,octacis-undecaprenol => PolyGroP-WTA. n CDP-glycerol + 4-O-[(2R)-1-Glycerophospho]-N-acetyl-beta-D-mannosaminyl-(1->4)-N-acetyl-alpha-D-glucosaminyl-diphospho-ditrans,octacis-undecaprenol <=> n CMP + PolyGroP-WTA (R12861, EC 2.7.8.12). Catalysed by CDP-glycerol glycerophosphotransferase: wchX (SPN23F03290).
- D-Alanine + alpha-Glycosylated WTA => (Ala)1 (Glc)1 (GlcNAc)1 (Gro)2 (ManNAc)1 (*)1 (P)2 (PP-Und)1. ATP + D-Alanine + alpha-Glycosylated WTA <=> AMP + Diphosphate + G13180 (R12863, EC 6.1.1.13). Catalysed by D-alanine--poly(phosphoribitol) ligase subunit 1: dltA; membrane protein involved in D-alanine export: dltB; D-alanine transfer protein: dltD; D-alanine--poly(phosphoribitol) ligase subunit 2: dltC.
- D-Alanine + beta-Glycosylated WTA => (Ala)1 (Glc)1 (GlcNAc)1 (Gro)1 (ManNAc)1 (Rib-ol)2 (*)1 (P)3 (PP-Und)1. ATP + D-Alanine + beta-Glycosylated WTA <=> AMP + Diphosphate + G13171 (R12867, EC 6.1.1.13). Catalysed by D-alanine--poly(phosphoribitol) ligase subunit 1: dltA; membrane protein involved in D-alanine export: dltB; D-alanine transfer protein: dltD; D-alanine--poly(phosphoribitol) ligase subunit 2: dltC.
- D-Alanine + alpha-O-GlcNAcylated WTA => (Ala)1 (GlcNAc)2 (Gro)2 (ManNAc)1 (Rib-ol)1 (*)1 (P)3 (PP-Und)1. ATP + D-Alanine + alpha-O-GlcNAcylated WTA <=> AMP + Diphosphate + G13175 (R12871, EC 6.1.1.13). Catalysed by D-alanine--poly(phosphoribitol) ligase subunit 1: dltA; membrane protein involved in D-alanine export: dltB; D-alanine transfer protein: dltD; D-alanine--poly(phosphoribitol) ligase subunit 2: dltC.
- D-Alanine + beta-O-GlcNAcylated WTA => (Ala)1 (GlcNAc)2 (Gro)2 (ManNAc)1 (Rib-ol)1 (*)1 (P)3 (PP-Und)1. ATP + D-Alanine + beta-O-GlcNAcylated WTA <=> AMP + Diphosphate + G13177 (R12873, EC 6.1.1.13). Catalysed by D-alanine--poly(phosphoribitol) ligase subunit 1: dltA; membrane protein involved in D-alanine export: dltB; D-alanine transfer protein: dltD; D-alanine--poly(phosphoribitol) ligase subunit 2: dltC.
- D-Alanine + (GlcNAc)2 (Gro)2 (ManNAc)1 (Rib-ol)1 (*)1 (P)3 (PP-Und)1 => (Ala)1 (GlcNAc)2 (Gro)2 (ManNAc)1 (Rib-ol)1 (*)1 (P)3 (PP-Und)1. ATP + D-Alanine + G13178 <=> AMP + Diphosphate + G13179 (R12875, EC 6.1.1.13). Catalysed by D-alanine--poly(phosphoribitol) ligase subunit 1: dltA; membrane protein involved in D-alanine export: dltB; D-alanine transfer protein: dltD; D-alanine--poly(phosphoribitol) ligase subunit 2: dltC.
- UDP-N-acetyl-alpha-D-glucosamine => UDP-2-acetamido-4-dehydro-2,6-dideoxyglucose. UDP-N-acetyl-alpha-D-glucosamine <=> UDP-2-acetamido-4-dehydro-2,6-dideoxyglucose + H2O (R10266, EC 4.2.1.135). Catalysed by UDP-N-acetylglucosamine 4,6-dehydratase: SPN23F01140.
- UDP-2-acetamido-4-dehydro-2,6-dideoxyglucose => UDP-AATGal. UDP-2-acetamido-4-dehydro-2,6-dideoxyglucose + L-Glutamate <=> UDP-AATGal + 2-Oxoglutarate (R12906, EC 2.6.1.-). Catalysed by UDP-4-amino-4,6-dideoxy-N-acetyl-beta-L-altrosamine / UDP-2-acetamido-4-dehydro-2,6-dideoxyglucose transaminase: SPN23F18530.
- UDP-D-glucose + 1,2-Diacyl-sn-glycerol => alpha-Glc-DAG. UDP-D-glucose + 1,2-Diacyl-sn-glycerol <=> UDP + alpha-Glc-DAG (R12902, EC 2.4.1.337). Catalysed by 1,2-diacylglycerol 3-alpha-glucosyltransferase: SPN23F09970.
- UDP-D-galactose + alpha-Glc-DAG => GalGlc-DAG. UDP-D-galactose + alpha-Glc-DAG <=> UDP + GalGlc-DAG (R12903, EC 2.4.1.-). Catalysed by 1,2-diacylglycerol-3-alpha-glucose alpha-1,2-galactosyltransferase: SPN23F09960.

Other genes on the map
- SPN23F13340: cell envelope-related transcriptional attenuator domain protein [K01005; EC 2.7.8.-]
- SPN23F19640: LytR family regulatory protein [K01005; EC 2.7.8.-]

Compounds on the reference map, across all species
UDP-N-acetyl-alpha-D-glucosamine; Choline; D-Alanine; CDP-choline; Phosphatidylglycerol; CDP-glycerol; Choline phosphate; 1,2-Diacyl-sn-glycerol; CDP-ribitol; di-trans,poly-cis-Undecaprenyl diphosphate; UDP-2-acetamido-4-dehydro-2,6-dideoxyglucose; di-trans,poly-cis-Undecaprenyl phosphate; N-Acetyl-beta-D-mannosaminyl-(1->4)-N-acetyl-alpha-D-glucosaminyl-diphospho-ditrans,octacis-undecaprenol; UDP-D-glucose; UDP-D-galactose; UDP-N-acetyl-D-glucosamine; UDP-N-acetyl-D-galactosamine; UDP-N-acetyl-D-mannosamine; beta-GlcNAc-P-undecaprenol; N-Acetyl-alpha-D-glucosaminyl-diphospho-ditrans,octacis-undecaprenol; 4-O-[(2R)-1-Glycerophospho]-N-acetyl-beta-D-mannosaminyl-(1->4)-N-acetyl-alpha-D-glucosaminyl-diphospho-ditrans,octacis-undecaprenol; PolyGroP-WTA; alpha-Glycosylated WTA; Und-PP-GlcNAc-ManNAc-GroP-RboP; PolyRboP-WTA; beta-Glycosylated WTA; (Ala)1 (Glc)1 (GlcNAc)1 (Gro)1 (ManNAc)1 (Rib-ol)2 (*)1 (P)3 (PP-Und)1; (GlcNAc)1 (Gro)2 (ManNAc)1 (P)2 (PP-Und)1; (GlcNAc)1 (Gro)2 (ManNAc)1 (Rib-ol)1 (*)1 (P)3 (PP-Und)1; alpha-O-GlcNAcylated WTA; (Ala)1 (GlcNAc)2 (Gro)2 (ManNAc)1 (Rib-ol)1 (*)1 (P)3 (PP-Und)1; beta-O-GlcNAcylated WTA; (Ala)1 (GlcNAc)2 (Gro)2 (ManNAc)1 (Rib-ol)1 (*)1 (P)3 (PP-Und)1; (GlcNAc)2 (Gro)2 (ManNAc)1 (Rib-ol)1 (*)1 (P)3 (PP-Und)1; (Ala)1 (GlcNAc)2 (Gro)2 (ManNAc)1 (Rib-ol)1 (*)1 (P)3 (PP-Und)1; (Ala)1 (Glc)1 (GlcNAc)1 (Gro)2 (ManNAc)1 (*)1 (P)2 (PP-Und)1; beta-Glc-DAG; Glc2-DAG; GroP-Glc2DAG; Polyglycerolphosphate lipoteichoic acid; (DAG)1 (Glc)2 (GlcNAc)1 (Gro)2 (*)1 (P)2; (Ala)1 (DAG)1 (Glc)2 (GlcNAc)1 (Gro)2 (*)1 (P)2; alpha-Glc-DAG; GalGlc-DAG; GroP-Gal-Glc-DAG; Polyglycerolphosphate lipoteichoic acid; Und-P-Gal; (DAG)1 (Gal)2 (Glc)1 (Gro)2 (*)1 (P)2; (Ala)1 (DAG)1 (Gal)2 (Glc)1 (Gro)2 (*)1 (P)2; UDP-AATGal; (FucNAc4N)1 (PP-Und)1; (FucNAc4N)1 (Glc)1 (PP-Und)1; (FucNAc4N)1 (Glc)1 (Rib-ol)1 (P)1 (PP-Und)1; (FucNAc4N)1 (GalNAc)1 (Glc)1 (Rib-ol)1 (P)1 (PP-Und)1; (FucNAc4N)1 (GalNAc)2 (Glc)1 (Rib-ol)1 (P)1 (PP-Und)1; (Cho)1 (FucNAc4N)1 (GalNAc)2 (Glc)1 (Rib-ol)1 (P)2 (PP-Und)1; (Cho)2 (FucNAc4N)1 (GalNAc)2 (Glc)1 (Rib-ol)1 (P)3 (PP-Und)1; (Cho)4 (FucNAc4N)2 (GalNAc)4 (Glc)2 (Rib-ol)2 (*)1 (P)6 (PP-Und)1; (Cho)4 (DAG)1 (FucNAc4N)2 (GalNAc)4 (Glc)3 (Rib-ol)2 (*)1 (P)6

Related pathways
- Glycerolipid metabolism; Terpenoid backbone biosynthesis
